One subsystem of Path2Models BMID000000141907, a genome-scale metabolic model of Caldilinea aerophila (strain DSM 14535 / JCM 11387 / NBRC 104270 / STL-6-O1): 12 reactions and 17 genes.
The model assigns no subsystems; reactions are grouped by the KEGG pathway of their KEGG reaction, so a group may be only a fragment of its pathway. Arrows are two-way because the pipeline did not curate directions.

reaction | equation | compartment | EC | gene rule | PMID
sn-Glycero-3-phosphoethanolamine glycerophosphohydrolase | H2O + sn-glycero-3-phosphoethanolamine zwitterion <-> H(+) + ethanolamine + sn-glycerol 3-phosphate(2-) | intracellular | 3.1.4.2, 3.1.4.46 | CLDAP_02730 or CLDAP_04760 or CLDAP_12050 or CLDAP_33950 | -
acyl-CoA:sn-glycerol-3-phosphate 1-O-acyltransferase | CoA + 1-acyl-sn-glycerol 3-phosphate <-> acyl-CoA + sn-glycerol 3-phosphate(2-) | intracellular | 2.3.1.15 | CLDAP_08040 or CLDAP_11270 or CLDAP_20460 | -
acyl-CoA:1-acyl-sn-glycerol-3-phosphate 2-O-acyltransferase | a 1,2-diacylglycerol-3-phosphate + CoA <-> 1-acyl-sn-glycerol 3-phosphate + acyl-CoA | intracellular | 2.3.1.51 | CLDAP_24570 | -
sn-Glycerol-3-phosphate:NAD+ 2-oxidoreductase | H(+) + NADH(2-) + glycerone phosphate <-> sn-glycerol 3-phosphate(2-) + NAD(+) | intracellular | 1.1.1.261, 1.1.1.8, 1.1.1.94 | CLDAP_26880 | -
sn-Glycerol-3-phosphate:NADP+ 2-oxidoreductase | H(+) + NADPH + glycerone phosphate <-> NADP(+) + sn-glycerol 3-phosphate(2-) | intracellular | 1.1.1.261, 1.1.1.94 | CLDAP_26880 | -
sn-Glycerol-3-phosphate:(acceptor) 2-oxidoreductase | H(+) + sn-glycerol 3-phosphate(2-) + FAD <-> H(+) + FADH2 + glycerone phosphate | intracellular | 1.1.5.3, 1.1.99.5 | CLDAP_08260 or CLDAP_08270 or CLDAP_08280 or CLDAP_13420 | -
sn-Glycero-3-phosphocholine glycerophosphohydrolase | H2O + L-alpha-glycerophosphocholine <-> H(+) + sn-glycerol 3-phosphate(2-) + choline | intracellular | 3.1.4.2, 3.1.4.46 | CLDAP_02730 or CLDAP_04760 or CLDAP_12050 or CLDAP_33950 | -
CDP-diacylglycerol:sn-glycerol-3-phosphate 3-phosphatidyltransferase | H(+) + CMP + 3-(3-sn-phosphatidyl)-sn-glycerol 1-phosphate <-> a CDP-diacylglycerol + sn-glycerol 3-phosphate(2-) | intracellular | 2.7.8.5 | CLDAP_11810 or CLDAP_38980 | -
CTP:phosphatidate cytidyltransferase | H(+) + diphosphate(3-) + a CDP-diacylglycerol <-> H(+) + a 1,2-diacylglycerol-3-phosphate + CTP(3-) | intracellular | 2.7.7.41 | CLDAP_41150 | -
ATP:1,2-diacylglycerol 3-phosphotransferase | H(+) + a 1,2-diacylglycerol-3-phosphate + ADP <-> ATP + 1,2-diacyl-sn-glycerol | intracellular | 2.7.1.107 | CLDAP_16390 | -
1,2-diacyl-sn-glycerol 3-phosphate phosphohydrolase | 1,2-diacyl-sn-glycerol + phosphate <-> a 1,2-diacylglycerol-3-phosphate + H2O | intracellular | 3.1.3.4, 3.1.3.81 | CLDAP_16390 | -
CTP:1,2-diacyl-sn-glycerol 3-phosphotransferase | H(+) + a 1,2-diacylglycerol-3-phosphate + CDP <-> 1,2-diacyl-sn-glycerol + CTP(3-) | intracellular | 2.7.1.174 | CLDAP_16390 | -

Subsystem: Glycerophospholipid metabolism